# De Novo Triacylglycerol Biosynthesis TG(22:0/10:0/14:0) (SMP0139342)

Organism: Mus musculus
Category: Metabolite Pathway / Metabolic

## Description
A triglyceride (TG, triacylglycerol, TAG, or triacylglyceride) is an ester derived from glycerol and three fatty acids. Triglycerides are the main constituents of body fat in humans and other animals, as well as vegetable fat. They are also present in the blood to enable the bidirectional transference of adipose fat and blood glucose from the liver, and are a major component of human skin oils. (Wikipedia) De novo biosynthesis of triglycerides is also known as the phosphatidic acid pathway, and it is mainly associated with the liver and adipose tissue. All membrane-localized enzymes are coloured dark green in the image. First, dihydroxyacetone phosphate (or glycerone phosphate) from glycolysis is used by the cytosolic enzyme glycerol-3-phosphate dehydrogenase [NAD(+)] to synthesize sn-glycerol 3-phosphate. Second, the mitochondrial outer membrane enzyme glycerol-3-phosphate acyltransferase esterifies an acyl-group to the sn-1 position of sn-glycerol 3-phosphate to form 1-acyl-sn-glycerol 3-phosphate (lysophosphatidic acid or LPA). The next three steps are localized to the endoplasmic reticulum membrane. The enzyme 1-acyl-sn-glycerol-3-phosphate acyltransferase converts LPA into phosphatidic acid (1,2-diacyl-sn-glycerol 3-phosphate) by esterifying an acyl-group to the sn-2 position of the glycerol backbone. Next, magnesium-dependent phosphatidate phosphatase catalyzes the conversion of phosphatidic acid into diacylglycerol. Last, the enzyme diacylglycerol O-acyltransferase synthesizes triacylglycerol from diacylglycerol and a fatty acyl-CoA.

## Reactions among these elements
1. Dihydroxyacetone phosphate + NADH => Glycerol 3-phosphate + NAD; catalysed by Glycerol-3-phosphate dehydrogenase [NAD(+)], cytoplasmic (Gpd1)
2. Docosanoyl-CoA + Glycerol 3-phosphate => Coenzyme A + LysoPA(22:0/0:0); catalysed by Glycerol-3-phosphate acyltransferase (Gpam)
3. LysoPA(22:0/0:0) + Decanoyl-CoA => Coenzyme A + PA(22:0/10:0); catalysed by 1-Acyl-sn-glycerol-3-phosphate acyltransferase (Agpat2)
4. PA(22:0/10:0) + Water => DG(22:0/10:0/0:0) + Phosphate; catalysed by Phosphatidate phosphatase (Lpin1)
5. DG(22:0/10:0/0:0) + Tetradecanoyl-CoA  => TG(22:0/10:0/14:0) + Coenzyme A; catalysed by Diacylglycerol O-acyltransferase

## Proteins
Glycerol-3-phosphate dehydrogenase [NAD(+)], cytoplasmic (Gpd1, P13707); Glycerol-3-phosphate dehydrogenase [NAD(+)], cytoplasmic (Gpd1, Q5DTS5); Glycerol-3-phosphate acyltransferase; 1-acyl-sn-glycerol-3-phosphate acyltransferase

## Genes in the diagram
Gpam, Agpat1, Lpin1, Dgat1

## Metabolites
Coenzyme A; Decanoyl-CoA; DG(22:0/10:0/0:0); Dihydroxyacetone phosphate; Docosanoyl-CoA; Glycerol 3-phosphate; Hydrogen Ion; LysoPA(22:0/0:0); NAD; NADH; PA(22:0/10:0); Phosphate; Tetradecanoyl-CoA ; TG(22:0/10:0/14:0); Water

## References
PMID 3027100, PMID 3755721, PMID 3015943, PMID 1721057, PMID 16682971, PMID 16141072, PMID 9299423, PMID 14656967, PMID 15367102, PMID 11792863, PMID 11138012, PMID 9789033